Other Amino Acid Metabolism in Microvirga massiliensis JC119
Subsystem of EMBL GEMs Microvirga massiliensis JC119, a genome-scale metabolic model of Microvirga massiliensis JC119. It holds 3 reactions and 5 genes.
The model file names no subsystems; reactions are grouped by the subsystem or pathway that their identifiers have in BiGG, VMH, KEGG or MetaCyc, so a group may be only a fragment of its pathway.

- Choline + Nicotinamide adenine dinucleotide -> Betaine aldehyde + H+ + Nicotinamide adenine dinucleotide - reduced in the cytosol. Choline dehydrogenase (EC 1.1.1.1), encoded by WP_046861522.1.
- D-Alanine + H2O + O2 -> Hydrogen peroxide + Ammonium + Pyruvate in the cytosol. D amino acid oxidase (EC 1.4.3.3), encoded by WP_082145207.1.
- L-Alanine + Reduced glutathione -> Cys-Gly + 5 L Glutamyl L alanine in the cytosol. G glutamyltransferase (EC 2.3.2.2), encoded by WP_046862176.1 or (WP_046866760.1 and WP_052763865.1).